# Cardiolipin Biosynthesis CL(i-14:0/18:0/18:0/i-21:0) (PW241949)

Organism: Homo sapiens
Category: Metabolic

## Summary
Cardiolipin (CL) is an important component of the inner mitochondrial membrane where it constitutes about 20% of the total lipid composition. It is essential for the optimal function of numerous enzymes that are involved in mitochondrial energy metabolism (Wikipedia). Cardiolipin biosynthesis occurs mainly in the mitochondria, but there also exists an alternative synthesis route for CDP-diacylglycerol that takes place in the endoplasmic reticulum. This second route may supplement this pathway. All membrane-localized enzymes are coloured dark green in the image. First, dihydroxyacetone phosphate (or glycerone phosphate) from glycolysis is used by the cytosolic enzyme glycerol-3-phosphate dehydrogenase [NAD(+)] to synthesize sn-glycerol 3-phosphate. Second, the mitochondrial outer membrane enzyme glycerol-3-phosphate acyltransferase esterifies an acyl-group to the sn-1 position of sn-glycerol 3-phosphate to form 1-acyl-sn-glycerol 3-phosphate (lysophosphatidic acid or LPA). Third, the enzyme 1-acyl-sn-glycerol-3-phosphate acyltransferase converts LPA into phosphatidic acid (PA or 1,2-diacyl-sn-glycerol 3-phosphate) by esterifying an acyl-group to the sn-2 position of the glycerol backbone. PA is then transferred to the inner mitochondrial membrane to continue cardiolipin synthesis. Fourth, magnesium-dependent phosphatidate cytidylyltransferase catalyzes the conversion of PA into CDP-diacylglycerol. Fifth, CDP-diacylglycerol--glycerol-3-phosphate 3-phosphatidyltransferase synthesizes phosphatidylglycerophosphate (PGP). Sixth, phosphatidylglycerophosphatase and protein-tyrosine phosphatase dephosphorylates PGP to form phosphatidylglycerol (PG). Last, cardiolipin synthase catalyzes the synthesis of cardiolipin by transferring a phosphatidyl group from a second CDP-diacylglycerol to PG. It requires a divalent metal cation cofactor.

## Proteins
Glycerol-3-phosphate dehydrogenase [NAD(+)], cytoplasmic (GPD1, P21695); 1-Acyl-sn-glycerol-3-phosphate acyltransferase epsilon (AGPAT5, Q9NUQ2); Phosphatidate cytidylyltransferase 2 (CDS2, O95674); CDP-diacylglycerol--glycerol-3-phosphate 3-phosphatidyltransferase, mitochondrial (PGS1, Q32NB8); Phosphatidylglycerophosphatase and protein-tyrosine phosphatase 1 (PTPMT1, Q8WUK0); Cardiolipin synthase (CRLS1, Q9UJA2); Glycerol-3-phosphate acyltransferase

## Genes in the diagram
GPAM

## Metabolites
Coenzyme A; Cytidine monophosphate; Cytidine triphosphate; Dihydroxyacetone phosphate; Glycerol 3-phosphate; Hydrogen Ion; Isotetradecanoyl-CoA; LysoPA(i-14:0/0:0); NAD; NADH; PG(16:0/16:0); Phosphate; Pyrophosphate; Stearoyl-CoA; Water

## Reactions among these elements
1. Dihydroxyacetone phosphate + NADH => Glycerol 3-phosphate + NAD; enzyme: Glycerol-3-phosphate dehydrogenase [NAD(+)], cytoplasmic (GPD1)
2. Isotetradecanoyl-CoA + Glycerol 3-phosphate => Coenzyme A + LysoPA(i-14:0/0:0); enzyme: Glycerol-3-phosphate acyltransferase (GPAM)

## References
PMID 16678169, PMID 21173190, PMID 22409430, PMID 16460752